Organism: Saccharomyces cerevisiae S288C
Source: YMDB

## Proteins
Probable 1-acyl-sn-glycerol-3-phosphate acyltransferase (SLC1, YDL052C, P33333); Glycerol-3-phosphate O-acyltransferase 1 (GPT1, YBL011W, P32784); Glycerol-3-phosphate O-acyltransferase 2 (GPT2, YKR067W, P36148); Lysophospholipid acyltransferase (ALE1, YOR175C, Q08548); CDP-diacylglycerol--glycerol-3-phosphate 3-phosphatidyltransferase (PGS1, YCL004W, P25578); Phosphatidate cytidylyltransferase (CDS1, YBR029C, P38221); Cardiolipin synthase (CRD1, YDL142C, Q07560); Lipase 5 (TGL5, YOR081C, Q12043); Lipase 4 (TGL4, YKR089C, P36165); Phosphatidylglycerophosphatase GEP4, mitochondrial (GEP4, YHR100C, P38812); Taz1p (N1NWI7); Cld1p (N1P9W4); Mitochondrial distribution and morphology protein 35 (MDM35, YKL053C-A, O60200); Mitochondrial distribution and morphology protein 10 (MDM10, YAL010C, P18409); Maintenance of mitochondrial morphology protein 1 (MMM1, YLL006W, P41800); Mitochondrial distribution and morphology protein 34 (MDM34, YGL219C, P53083); Phosphatidate cytidylyltransferase, mitochondrial (TAM41, YGR046W, P53230); Protein UPS1, mitochondrial (UPS1, YLR193C, Q05776); Lysophosphatidic acid:oleoyl-CoA acyltransferase 1 (LOA1, YPR139C, Q06508); Mitochondrial distribution and morphology protein 12 (MDM12, YOL009C, Q92328)

## Metabolites
Coenzyme A; Glycerol 3-phosphate; Pyrophosphate; LPA(16:0/0:0); Cytidine triphosphate; Palmityl-CoA; Dihydroxyacetone phosphate; Cytidine monophosphate; NADPH; NADP; hexadec-2-enoyl-CoA; palmitoyl-CoA; hydron; water; phosphate; PA(16:0/16:1(9Z)); CL(14:1(11Z)/15:1(11Z)/18:1(9Z)/25:0); 1-MLCL(0:0/16:0/16:0/16:0); 2-MLCL(16:0/16:0/16:0/0:0); CDP-DG(14:1(11Z)/15:1(11Z)); CDP-DG(18:1(9Z)/25:0); PA(14:1(11Z)/15:1(11Z)); PGP(16:0/16:0); PG(16:0/16:0); Glycerone phosphate

## Reactions of these enzymes among the pathway's metabolites
1. PA(14:1(11Z)/15:1(11Z)) + Hydrogen Ion + Cytidine triphosphate => Pyrophosphate + CDP-DG(14:1(11Z)/15:1(11Z)); enzyme: Phosphatidate cytidylyltransferase (CDS1), Phosphatidate cytidylyltransferase, mitochondrial (TAM41)
2. CDP-DG(14:1(11Z)/15:1(11Z)) + Glycerol 3-phosphate => PGP(16:0/16:0) + Hydrogen Ion + Cytidine monophosphate; enzyme: CDP-diacylglycerol--glycerol-3-phosphate 3-phosphatidyltransferase (PGS1)
3. PGP(16:0/16:0) + water => phosphate + PG(16:0/16:0); enzyme: Phosphatidylglycerophosphatase GEP4, mitochondrial (GEP4)
4. PG(16:0/16:0) + CDP-DG(18:1(9Z)/25:0) => Cytidine monophosphate + Hydrogen Ion + CL(14:1(11Z)/15:1(11Z)/18:1(9Z)/25:0); enzyme: Cardiolipin synthase (CRD1)
5. CL(14:1(11Z)/15:1(11Z)/18:1(9Z)/25:0) => 1-MLCL(0:0/16:0/16:0/16:0); enzyme: Cld1p (N1P9W4)
6. 2-MLCL(16:0/16:0/16:0/0:0) => CL(14:1(11Z)/15:1(11Z)/18:1(9Z)/25:0); enzyme: Taz1p (N1NWI7)

Pathway: Cardiolipin Biosynthesis CL(14:1(11Z)/15:1(11Z)/18:1(9Z)/25:0) (PW009871)